One subsystem of blankName (saracardoso/Metabolic_Models), a genome-scale metabolic model of Homo sapiens: 4034 reactions and 586 genes (part 3 of 20).

- Na+ [extracellular] + serotonin [extracellular] -> Na+ [cytosol] + serotonin [cytosol]. MAR09612, no gene assigned. Closed in the default model.
- H+ [extracellular] + serotonin [extracellular] -> H+ [cytosol] + serotonin [cytosol]. Serotonin Transport by Ent4, encoded by SLC29A4. Closed in the default model.
- noradrenaline [cytosol] -> noradrenaline [extracellular]. MAR06241, encoded by SLC22A2 or SLC22A3 or SLC29A4 or SLC22A1. PMID 12883891. Closed in the default model.
- GSH [cytosol] + HCO3- [cytosol] + noradrenaline [extracellular] -> GSH [extracellular] + HCO3- [extracellular] + noradrenaline [cytosol]. MAR06214, encoded by SLCO1A2 and SLCO1B3. PMID 14579113. Closed in the default model.
- 2 ATP [cytosol] + 2 H2O [cytosol] + 3 noradrenaline [cytosol] -> 2 ADP [cytosol] + 2 H+ [cytosol] + 3 noradrenaline [extracellular] + 2 Pi [cytosol]. MAR07637, encoded by SLC18A1 or SLC18A2. Closed in the default model.
- 2 Na+ [extracellular] + noradrenaline [extracellular] -> 2 Na+ [cytosol] + noradrenaline [cytosol]. MAR06242, encoded by SLC6A2 or SLC6A3.
- ATP [cytosol] + H2O [cytosol] + noradrenaline [cytosol] -> ADP [cytosol] + H+ [cytosol] + noradrenaline [extracellular] + Pi [cytosol]. Secretion of Noradrenaline  via Secretory Vesicle (ATP Driven) (EC 2.7.7.18), encoded by SLC18A1 or SLC18A2. PMID 12827358, 15383652. Closed in the default model.
- Na+ [extracellular] + noradrenaline [extracellular] -> Na+ [cytosol] + noradrenaline [cytosol]. MAR09615, encoded by SLC6A2 or SLC6A3. Closed in the default model.
- chloride [extracellular] + 2 sulfate [cytosol] -> chloride [cytosol] + 2 sulfate [extracellular]. MAR06530, encoded by SLC26A6.
- 2 Na+ [extracellular] + sulfate [extracellular] -> 2 Na+ [cytosol] + sulfate [cytosol]. MAR07699, encoded by SLC13A1 or SLC13A4. Closed in the default model.
- sulfate [cytosol] <-> sulfate [lysosome]. MAR07770, no gene assigned.
- ATP [cytosol] + H2O [cytosol] + sulfate [cytosol] -> ADP [cytosol] + H+ [cytosol] + Pi [cytosol] + sulfate [extracellular]. Active Transport (EC 4.1.3.6), no gene assigned. PMID 15297262. Closed in the default model.
- 3 Na+ [extracellular] + sulfate [extracellular] -> 3 Na+ [cytosol] + sulfate [cytosol]. MAR07700, encoded by SLC13A1. Closed in the default model.
- sulfate [cytosol] + 5-hydroxyindoleacetate [extracellular] <-> 5-hydroxyindoleacetate [cytosol] + sulfate [extracellular]. Transport of 5-Hydroxyindoleacetate, encoded by SLC4A1.
- oxalate [cytosol] + 2 sulfate [extracellular] -> oxalate [extracellular] + 2 sulfate [cytosol]. MAR08736, encoded by SLC26A6.
- 2 HCO3- [cytosol] + oxalate [extracellular] -> 2 HCO3- [extracellular] + oxalate [cytosol]. MAR07902, encoded by SLC26A3 or SLC26A1 or SLC26A2. Closed in the default model.
- 2 chloride [extracellular] + oxalate [cytosol] -> 2 chloride [cytosol] + oxalate [extracellular]. MAR06531, encoded by SLC26A6. Closed in the default model.
- oxalate [cytosol] + Pi [mitochondria] -> oxalate [mitochondria] + Pi [cytosol]. MAR06331, encoded by SLC25A10. PMID 14598172, 10585886, 4424886, 4441366, 5099217, 8329439. Closed in the default model.
- sulfate [cytosol] + quinolinate [extracellular] <-> quinolinate [cytosol] + sulfate [extracellular]. Transport of Quinolinic Acid, encoded by SLC22A6.
- 2 H+ [extracellular] + sulfate [extracellular] -> 2 H+ [cytosol] + sulfate [cytosol]. MAR09590, encoded by SLC26A1 or SLC26A2. Closed in the default model.
- methylmalonate [cytosol] + sulfate [extracellular] <-> sulfate [cytosol] + methylmalonate [extracellular]. Transport of Methylmalonate, Antiport with Sulphate, no gene assigned. PMID 18213522.
- methylmalonate [cytosol] + thiosulfate [extracellular] <-> thiosulfate [cytosol] + methylmalonate [extracellular]. Transport of Methylmalonate, Antiport with Thio-Sulphate, no gene assigned. PMID 18213522.
- folate [extracellular] + HCO3- [cytosol] -> folate [cytosol] + HCO3- [extracellular]. Folate Transport by OATP, encoded by SLCO1A2 or SLCO1B1. Closed in the default model.
- hydroxide [extracellular] + THF [cytosol] <-> hydroxide [cytosol] + THF [extracellular]. MAR07685, encoded by SLC19A1. PMID 9602167.
- hydroxide [cytosol] + thiamin-P [extracellular] <-> hydroxide [extracellular] + thiamin-P [cytosol]. MAR07686, encoded by SLC19A1. PMID 9602167.
- 3 hydroxide [extracellular] + thiamin-PPP [cytosol] -> 3 hydroxide [cytosol] + thiamin-PPP [extracellular]. MAR07687, encoded by SLC19A1. PMID 9602167.
- 20alpha-hydroxy-4-pregnen-3-one [extracellular] + hydroxide [cytosol] <-> 20alpha-hydroxy-4-pregnen-3-one [cytosol] + hydroxide [extracellular]. Hydroxyprogesterone Transport, Antiport, encoded by SLC19A1. PMID 17687501.
- 20alpha-hydroxy-4-pregnen-3-one [cytosol] <-> 20alpha-hydroxy-4-pregnen-3-one [extracellular]. MAR07977, no gene assigned.
- 20alpha-hydroxy-4-pregnen-3-one [extracellular] + ATP [cytosol] + H2O [cytosol] + Na+ [extracellular] -> 20alpha-hydroxy-4-pregnen-3-one [cytosol] + ADP [cytosol] + H+ [cytosol] + Na+ [cytosol] + Pi [cytosol]. Hydroxyprogesterone Transport, Active, no gene assigned. PMID 14980004. Closed in the default model.
- 4-coumarate [cytosol] + hydroxide [extracellular] <-> hydroxide [cytosol] + 4-coumarate [extracellular]. Transport of Trans-4-Coumarate, Extracellular, encoded by SLC22A11. PMID 21538853, 17229912.
- hydroxide [cytosol] + 5,10-methylene-THF [extracellular] <-> 5,10-methylene-THF [cytosol] + hydroxide [extracellular]. Transport by Rfc into Extracellular Space, encoded by SLC19A1. PMID 12852262.
- 5,10-methylene-THF [cytosol] <-> 5,10-methylene-THF [mitochondria]. MAR03950, no gene assigned.
- 5,10-methylene-THF [cytosol] + ATP [cytosol] + H2O [cytosol] -> ADP [cytosol] + H+ [cytosol] + Pi [cytosol] + 5,10-methylene-THF [extracellular]. Transport by ABCa11 into Extracellular Space, encoded by ABCB4 or ABCC2 or ABCC1 or ABCC5 or ABCG2 or ABCC11 or ABCC4. PMID 21568705. Closed in the default model.
- H+ [extracellular] + 5,10-methylene-THF [extracellular] -> 5,10-methylene-THF [cytosol] + H+ [cytosol]. Transport by Pcet into Extracellular Space, encoded by SLC46A1. PMID 24653705, 23609145.
- 5,10-methylene-THF [extracellular] -> 5,10-methylene-THF [cytosol]. Transport by Folr into Extracellular Space (EC 3.6.3.44), encoded by FOLR1 or FOLR3 or FOLR2. PMID 21568705. Closed in the default model.
- H2O [cytosol] + thiamin-P [extracellular] <-> H2O [extracellular] + thiamin-P [cytosol]. Thiamine Monophosphate Transport in via Anion Antiport, encoded by SLC19A1. PMID 10542220, 14770311.
- H2O [mitochondria] + thiamin-P [cytosol] -> H2O [cytosol] + thiamin-P [mitochondria]. Thiamine Monophosphate Transport, Mitochondrial, no gene assigned. PMID 12014993, 9755848. Closed in the default model.
- H2O [cytosol] + THF [extracellular] <-> H2O [extracellular] + THF [cytosol]. Tetrahydrofolate Transport via Anion Antiport, encoded by SLC19A1. PMID 11375437, 14770311.
- THF [cytosol] -> THF [mitochondria]. MAR03952, no gene assigned. Closed in the default model.
- THF [cytosol] <-> THF [lysosome]. MAR08134, no gene assigned.
- chloride [extracellular] + Na+ [extracellular] -> chloride [cytosol] + Na+ [cytosol]. MAR06524, encoded by SLC12A3. Closed in the default model.
- chloride [extracellular] + HCO3- [cytosol] -> chloride [cytosol] + HCO3- [extracellular]. MAR06525, encoded by SLC4A1 or CELSR3 or SLC26A4 or SLC26A3 or SLC4A9 or SLC4A3 or SLC4A2. Closed in the default model.
- 2 chloride [extracellular] + Na+ [extracellular] + NH4+ [extracellular] -> 2 chloride [cytosol] + Na+ [cytosol] + NH4+ [cytosol]. MAR06526, encoded by SLC12A2 or SLC12A1.
- chloride [extracellular] + NH4+ [extracellular] -> chloride [cytosol] + NH4+ [cytosol]. MAR06527, encoded by SLC12A7 or SLC12A4 or SLC12A6. Closed in the default model.
- chloride [extracellular] + 2 formate [cytosol] -> chloride [cytosol] + 2 formate [extracellular]. MAR06529, encoded by SLC26A4. Closed in the default model.
- 2-hydroxybutyrate [cytosol] + formate [extracellular] -> 2-hydroxybutyrate [extracellular] + formate [cytosol]. MAR06009, encoded by SLC16A8 or SLC16A6 or SLC16A7 or SLC16A3 or SLC16A1 or SLC16A4 or SLC16A5. PMID 12739169. Closed in the default model.
- formate [cytosol] + pyruvate [extracellular] <-> formate [extracellular] + pyruvate [cytosol]. MAR06016, encoded by SLC16A8 or SLC16A6 or SLC16A7 or SLC16A3 or SLC16A1 or SLC16A4 or SLC16A5. PMID 12739169.
- formate [extracellular] + L-lactate [cytosol] -> formate [cytosol] + L-lactate [extracellular]. MAR06038, encoded by SLC16A8 or SLC16A6 or SLC16A7 or SLC16A3 or SLC16A1 or SLC16A4 or SLC16A5. PMID 12739169. Closed in the default model.
- formate [cytosol] + propanoate [extracellular] -> formate [extracellular] + propanoate [cytosol]. MAR06037, encoded by SLC16A8 or SLC16A6 or SLC16A7 or SLC16A3 or SLC16A1 or SLC16A4 or SLC16A5. PMID 12739169. Closed in the default model.
- (R)-3-hydroxybutanoate [cytosol] + formate [extracellular] -> (R)-3-hydroxybutanoate [extracellular] + formate [cytosol]. MAR06041, encoded by SLC16A8 or SLC16A6 or SLC16A7 or SLC16A3 or SLC16A1 or SLC16A4 or SLC16A5. PMID 12739169. Closed in the default model.
- formate [cytosol] + retinoate [extracellular] -> formate [extracellular] + retinoate [cytosol]. MAR06040, encoded by SLC16A8 or SLC16A6 or SLC16A7 or SLC16A3 or SLC16A1 or SLC16A4 or SLC16A5. PMID 12739169. Closed in the default model.
- retinoate [cytosol] -> retinoate [extracellular]. MAR08721, no gene assigned. Closed in the default model.
- pyruvate [cytosol] + retinoate [extracellular] -> pyruvate [extracellular] + retinoate [cytosol]. MAR06020, encoded by SLC16A8 or SLC16A6 or SLC16A7 or SLC16A3 or SLC16A1 or SLC16A4 or SLC16A5. PMID 12739169. Closed in the default model.
- H+ [extracellular] + pyruvate [extracellular] -> H+ [cytosol] + pyruvate [cytosol]. MAR04928, encoded by SLC16A8 or SLC16A6 or SLC16A7 or SLC16A3 or SLC16A1 or SLC16A4 or SLC16A5. PMID 12739169, 18305372. Closed in the default model.
- H+ [cytosol] + pyruvate [cytosol] -> H+ [mitochondria] + pyruvate [mitochondria]. MAR04926, encoded by MPC1 or MPC2 or MPC1L. PMID 12739169, 18305372.
- acetoacetate [cytosol] + pyruvate [mitochondria] -> acetoacetate [mitochondria] + pyruvate [cytosol]. MAR05426, no gene assigned. Closed in the default model.
- H+ [cytosol] + pyruvate [cytosol] -> H+ [peroxisome] + pyruvate [peroxisome]. MAR04930, encoded by SLC16A8 or SLC16A6 or SLC16A7 or SLC16A3 or SLC16A1 or SLC16A4 or SLC16A5. PMID 12739169, 18305372. Closed in the default model.
- 2-hydroxybutyrate [cytosol] + pyruvate [extracellular] -> 2-hydroxybutyrate [extracellular] + pyruvate [cytosol]. MAR06007, encoded by SLC16A8 or SLC16A6 or SLC16A7 or SLC16A3 or SLC16A1 or SLC16A4 or SLC16A5. PMID 12739169. Closed in the default model.
- propanoate [cytosol] + pyruvate [extracellular] -> propanoate [extracellular] + pyruvate [cytosol]. MAR06017, encoded by SLC16A8 or SLC16A6 or SLC16A7 or SLC16A3 or SLC16A1 or SLC16A4 or SLC16A5. PMID 12739169. Closed in the default model.
- 2-hydroxybutyrate [cytosol] + propanoate [extracellular] -> 2-hydroxybutyrate [extracellular] + propanoate [cytosol]. MAR06010, encoded by SLC16A8 or SLC16A6 or SLC16A7 or SLC16A3 or SLC16A1 or SLC16A4 or SLC16A5. PMID 12739169. Closed in the default model.
- propanoate [cytosol] + retinoate [extracellular] -> propanoate [extracellular] + retinoate [cytosol]. MAR06044, encoded by SLC16A8 or SLC16A6 or SLC16A7 or SLC16A3 or SLC16A1 or SLC16A4 or SLC16A5. PMID 12739169. Closed in the default model.
- L-lactate [cytosol] + propanoate [extracellular] -> L-lactate [extracellular] + propanoate [cytosol]. MAR06042, encoded by SLC16A8 or SLC16A6 or SLC16A7 or SLC16A3 or SLC16A1 or SLC16A4 or SLC16A5. PMID 12739169. Closed in the default model.
- H+ [extracellular] + L-lactate [extracellular] -> H+ [cytosol] + L-lactate [cytosol]. MAR05998, encoded by SLC16A8 or SLC16A6 or SLC16A7 or SLC16A3 or SLC16A1 or SLC16A4 or SLC16A5. PMID 12739169, 18305372. Closed in the default model.
- L-lactate [cytosol] + pyruvate [extracellular] -> L-lactate [extracellular] + pyruvate [cytosol]. MAR06018, encoded by SLC16A8 or SLC16A6 or SLC16A7 or SLC16A3 or SLC16A1 or SLC16A4 or SLC16A5. PMID 12739169. Closed in the default model.
- 2-hydroxybutyrate [cytosol] + L-lactate [extracellular] -> 2-hydroxybutyrate [extracellular] + L-lactate [cytosol]. MAR06011, encoded by SLC16A8 or SLC16A6 or SLC16A7 or SLC16A3 or SLC16A1 or SLC16A4 or SLC16A5. PMID 12739169. Closed in the default model.
- butyrate [extracellular] + L-lactate [cytosol] -> butyrate [cytosol] + L-lactate [extracellular]. MAR06048, encoded by SLC16A8 or SLC16A6 or SLC16A7 or SLC16A3 or SLC16A1 or SLC16A4 or SLC16A5. PMID 12739169. Closed in the default model.
- butyrate [cytosol] + retinoate [extracellular] -> butyrate [extracellular] + retinoate [cytosol]. MAR06051, encoded by SLC16A8 or SLC16A6 or SLC16A7 or SLC16A3 or SLC16A1 or SLC16A4 or SLC16A5. PMID 12739169. Closed in the default model.
- (R)-3-hydroxybutanoate [cytosol] + butyrate [extracellular] -> (R)-3-hydroxybutanoate [extracellular] + butyrate [cytosol]. MAR06052, encoded by SLC16A8 or SLC16A6 or SLC16A7 or SLC16A3 or SLC16A1 or SLC16A4 or SLC16A5. PMID 12739169. Closed in the default model.
- butyrate [cytosol] + H+ [cytosol] <-> H+ [mitochondria] + butyrate [mitochondria]. Butyrate Mitochondrial Transport via Proton Symport, Reversible, encoded by SLC16A1.
- butyrate [extracellular] + H+ [extracellular] <-> butyrate [cytosol] + H+ [cytosol]. Butyrate Transport via Proton Symport, Reversible, encoded by SLC16A1. PMID 10510291, 11827462, 12739169, 7835905, 8476015, 9508842, 9649795, 9824713.
- butyrate [extracellular] + Na+ [extracellular] -> butyrate [cytosol] + Na+ [cytosol]. Butyrate Transport by Smct1, encoded by SLC5A8. Closed in the default model.
- retinoate [cytosol] -> retinoate [endoplasmic reticulum]. MAR08722, no gene assigned.
- (R)-3-hydroxybutanoate [cytosol] + L-lactate [extracellular] -> (R)-3-hydroxybutanoate [extracellular] + L-lactate [cytosol]. MAR06050, encoded by SLC16A8 or SLC16A6 or SLC16A7 or SLC16A3 or SLC16A1 or SLC16A4 or SLC16A5. PMID 12739169. Closed in the default model.
- L-lactate [cytosol] + retinoate [extracellular] -> L-lactate [extracellular] + retinoate [cytosol]. MAR06049, encoded by SLC16A8 or SLC16A6 or SLC16A7 or SLC16A3 or SLC16A1 or SLC16A4 or SLC16A5. PMID 12739169. Closed in the default model.
- L-lactate [extracellular] + Na+ [extracellular] -> L-lactate [cytosol] + Na+ [cytosol]. MAR08515, encoded by SLC5A8. Closed in the default model.
- L-lactate [cytosol] + urate [extracellular] -> L-lactate [extracellular] + urate [cytosol]. MAR09622, encoded by SLC22A12. Closed in the default model.
- L-lactate [extracellular] + 15-Keto-Prostaglandin F2A [cytosol] <-> L-lactate [cytosol] + 15-Keto-Prostaglandin F2A [extracellular]. Transport of 15-Keto-Prostaglandin F2A, Lactate Antiport (EC 3.1.1.4), no gene assigned. PMID 11997326.
- H+ [cytosol] + L-lactate [cytosol] <-> H+ [mitochondria] + L-lactate [mitochondria]. MAR05411, encoded by SLC16A1. PMID 12811560, 18305372.
- H+ [cytosol] + L-lactate [cytosol] <-> H+ [peroxisome] + L-lactate [peroxisome]. MAR03007, encoded by SLC16A1. PMID 12739169, 18305372.
- L-lactate [peroxisome] -> L-lactate [cytosol]. Lactate Transport, no gene assigned. PMID 17173541. Closed in the default model.
- L-lactate [cytosol] -> L-lactate [mitochondria]. Transport of L-Lactate via Diffusion, Mitochondrial (EC 2.3.1.21), encoded by AQP9. PMID 12096044, 16126913, 9733774.
- 6-oxo-prostaglandin F1alpha [cytosol] + L-lactate [extracellular] <-> L-lactate [cytosol] + 6-oxo-prostaglandin F1alpha [extracellular]. Transport of 6-Oxo-Prostaglandin F1Alpha, Lactate Antiport, no gene assigned. PMID 11997326.
- 15-deoxy-PGD2 [cytosol] + L-lactate [extracellular] <-> L-lactate [cytosol] + 15-deoxy-PGD2 [extracellular]. Transport of 15-Deoxy-Pgd2, Antiport with Lactate, no gene assigned. PMID 11997326.
- L-lactate [extracellular] + prostaglandin A2 [cytosol] -> L-lactate [cytosol] + prostaglandin A2 [extracellular]. Transport of Prostaglandin A2, Lactate Antiport, no gene assigned. PMID 11997326. Closed in the default model.
- glutathionyl-leukotriene C4 [cytosol] + HCO3- [cytosol] + prostaglandin A2 [extracellular] -> glutathionyl-leukotriene C4 [extracellular] + HCO3- [extracellular] + prostaglandin A2 [cytosol]. MAR06166, encoded by SLCO1B1. PMID 14579113, 11076396. Closed in the default model.
- prostaglandin A2 [cytosol] <-> prostaglandin A2 [extracellular]. MAR06260, no gene assigned. PMID 12883891, 12856180, 11023036, 1554704, 18021224, 4553030, 793184, 8725559, 8781017, 12739169.
- HCO3- [cytosol] + prostaglandin A2 [extracellular] + S-glutathionyl-2-4-dinitrobenzene [cytosol] -> HCO3- [extracellular] + prostaglandin A2 [cytosol] + S-glutathionyl-2-4-dinitrobenzene [extracellular]. MAR06167, encoded by SLCO1B1. PMID 14579113, 11076396. Closed in the default model.
- HCO3- [cytosol] + prostaglandin A2 [extracellular] + S-glutathionyl-ethacrynic acid [cytosol] -> HCO3- [extracellular] + prostaglandin A2 [cytosol] + S-glutathionyl-ethacrynic acid [extracellular]. MAR06168, encoded by SLCO1B1. PMID 14579113, 11076396. Closed in the default model.
- GSH [cytosol] + HCO3- [cytosol] + prostaglandin A2 [extracellular] -> GSH [extracellular] + HCO3- [extracellular] + prostaglandin A2 [cytosol]. MAR06225, encoded by SLCO2A1. PMID 11076394, 11076396, 14579113. Closed in the default model.
- L-lactate [extracellular] + prostaglandin J2 [cytosol] -> L-lactate [cytosol] + prostaglandin J2 [extracellular]. Transport of Prostaglandin J2, Lactate Antiport, no gene assigned. PMID 11997326. Closed in the default model.
- prostaglandin J2 [cytosol] <-> prostaglandin J2 [extracellular]. Transport of Prostaglandin J2, Diffusion, no gene assigned.
- L-lactate [extracellular] + prostaglandin E3 [cytosol] -> L-lactate [cytosol] + prostaglandin E3 [extracellular]. Transport of Prostaglandin E3, Lactate Antiport, no gene assigned. PMID 11997326. Closed in the default model.
- glutathionyl-leukotriene C4 [cytosol] + HCO3- [cytosol] + prostaglandin E3 [extracellular] -> glutathionyl-leukotriene C4 [extracellular] + HCO3- [extracellular] + prostaglandin E3 [cytosol]. MAR06193, encoded by SLCO1B1. PMID 14579113, 11076396. Closed in the default model.
- prostaglandin E3 [cytosol] <-> prostaglandin E3 [extracellular]. MAR06269, no gene assigned. PMID 12883891, 12856180, 11023036, 1554704, 18021224, 4553030, 793184, 8725559, 8781017, 12739169.
- HCO3- [cytosol] + prostaglandin E3 [extracellular] + S-glutathionyl-2-4-dinitrobenzene [cytosol] -> HCO3- [extracellular] + prostaglandin E3 [cytosol] + S-glutathionyl-2-4-dinitrobenzene [extracellular]. MAR06194, encoded by SLCO1B1. PMID 14579113, 11076396. Closed in the default model.
- prostaglandin E3 [nucleus] <-> prostaglandin E3 [cytosol]. Transport of Prostaglandin E3, Intracellular, no gene assigned.
- HCO3- [cytosol] + prostaglandin E3 [extracellular] + S-glutathionyl-ethacrynic acid [cytosol] -> HCO3- [extracellular] + prostaglandin E3 [cytosol] + S-glutathionyl-ethacrynic acid [extracellular]. MAR06195, encoded by SLCO1B1. PMID 14579113, 11076396. Closed in the default model.
- GSH [cytosol] + HCO3- [cytosol] + prostaglandin E3 [extracellular] -> GSH [extracellular] + HCO3- [extracellular] + prostaglandin E3 [cytosol]. MAR06234, encoded by SLCO2A1. PMID 11076394, 11076396, 14579113. Closed in the default model.
- ATP [cytosol] + H2O [cytosol] + urate [cytosol] -> ADP [cytosol] + H+ [cytosol] + Pi [cytosol] + urate [extracellular]. MAR05446, encoded by ABCC4. PMID 16586096.
- urate [extracellular] -> urate [cytosol]. MAR09198, encoded by SLC2A9. Closed in the default model.
- propanoate [cytosol] -> propanoate [mitochondria]. Propionate Transport, Diffusion, no gene assigned. PMID 8135845. Closed in the default model.
- (R)-3-hydroxybutanoate [cytosol] + propanoate [extracellular] -> (R)-3-hydroxybutanoate [extracellular] + propanoate [cytosol]. MAR06045, encoded by SLC16A8 or SLC16A6 or SLC16A7 or SLC16A3 or SLC16A1 or SLC16A4 or SLC16A5. PMID 12739169. Closed in the default model.
- propanoate [extracellular] -> propanoate [cytosol]. Propionate Transport, Diffusion, no gene assigned. PMID 8135845. Closed in the default model.
- Na+ [extracellular] + propanoate [extracellular] -> Na+ [cytosol] + propanoate [cytosol]. Propionate Transport by Smct1, encoded by SLC5A8. Closed in the default model.
- Na+ [extracellular] + pyruvate [extracellular] -> Na+ [cytosol] + pyruvate [cytosol]. Pyruvate Transport by Smct1, encoded by SLC5A8. Closed in the default model.
- 2 chloride [extracellular] + formate [cytosol] -> 2 chloride [cytosol] + formate [extracellular]. MAR08670, encoded by SLC26A6. Closed in the default model.
- formate [cytosol] <-> formate [mitochondria]. MAR04944, encoded by SLC19A1. PMID 11300510, 16171773, 18288723, 3768436, 911815.
- formate [cytosol] <-> formate [nucleus]. MAR08871, no gene assigned.
- formate [cytosol] <-> formate [endoplasmic reticulum]. MAR04942, encoded by SLC19A1. PMID 11300510, 16171773, 18288723, 3768436, 911815.
- 2 chloride [extracellular] + HCO3- [cytosol] -> 2 chloride [cytosol] + HCO3- [extracellular]. MAR06532, encoded by SLC4A8 or SLC4A10 or SLC26A6. Closed in the default model.
- chloride [extracellular] + 2 HCO3- [cytosol] -> chloride [cytosol] + 2 HCO3- [extracellular]. MAR06534, encoded by SLC26A8 or SLC26A7 or SLC26A2 or SLC26A9. Closed in the default model.
- chloride [extracellular] + 2 iodide [cytosol] -> chloride [cytosol] + 2 iodide [extracellular]. MAR08671, encoded by SLC26A4.
- iodide [extracellular] + Na+ [extracellular] -> iodide [cytosol] + Na+ [cytosol]. MAR06989, encoded by SLC5A5. Closed in the default model.
- iodide [cytosol] -> iodide [extracellular]. MAR07739, encoded by SLC5A8. Closed in the default model.
- iodide [extracellular] + 2 Na+ [extracellular] -> iodide [cytosol] + 2 Na+ [cytosol]. MAR08924, encoded by SLC5A5. Closed in the default model.
- iodide [cytosol] <-> iodide [endoplasmic reticulum]. MAR06990, no gene assigned.
- alanine [extracellular] + chloride [extracellular] + 2 Na+ [extracellular] -> alanine [cytosol] + chloride [cytosol] + 2 Na+ [cytosol]. MAR09591, encoded by SLC6A9 or SLC6A14. Closed in the default model.
- alanine [cytosol] + glycine [extracellular] <-> alanine [extracellular] + glycine [cytosol]. MAR05458, encoded by SLC7A5 or SLC7A10 or SLC3A2. PMID 14770309, 14770310.
- alanine [extracellular] -> alanine [cytosol]. MAR05077, encoded by (SLC7A8 and SLC3A2) or SLC7A2 or SLC7A5 or SLC36A1 or SLC7A10 or SLC7A1 or SLC43A1 or SLC7A7 or SLC7A3 or SLC43A2. PMID 12930836, 16288981, 911815, 10049700, 10574970, 11389679, 11557028, 11564694, 12824232, 14574404. Closed in the default model.
- alanine [cytosol] + glutamine [extracellular] <-> alanine [extracellular] + glutamine [cytosol]. MAR05473, encoded by SLC7A5 or SLC7A10 or SLC3A2. PMID 14770309, 14770310.
- alanine [extracellular] + Na+ [extracellular] -> alanine [cytosol] + Na+ [cytosol]. MAR05305, encoded by SLC7A2 or SLC6A15 or SLC1A5 or SLC38A1 or SLC1A4 or SLC38A2 or SLC38A4 or SLC7A1 or SLC7A3 or SLC6A19 or SLC6A14. PMID 12845534, 10823827, 11452978, 15632147. Closed in the default model.
- alanine [cytosol] + serine [extracellular] <-> alanine [extracellular] + serine [cytosol]. MAR05474, encoded by SLC7A5. PMID 14770309, 14770310.
- alanine [extracellular] + H+ [cytosol] + 2 Na+ [extracellular] -> alanine [cytosol] + H+ [extracellular] + 2 Na+ [cytosol]. MAR05307, encoded by SLC38A5 or SLC38A3. Closed in the default model.
- alanine [cytosol] + methionine [extracellular] <-> alanine [extracellular] + methionine [cytosol]. MAR05475, encoded by SLC7A5. PMID 14770309, 14770310.
- alanine [cytosol] + tryptophan [extracellular] <-> alanine [extracellular] + tryptophan [cytosol]. MAR05476, encoded by SLC7A5. PMID 14770309, 14770310.
- alanine [cytosol] + phenylalanine [extracellular] <-> alanine [extracellular] + phenylalanine [cytosol]. MAR05477, encoded by SLC7A5. PMID 14770309, 14770310.
- alanine [cytosol] + tyrosine [extracellular] <-> alanine [extracellular] + tyrosine [cytosol]. MAR05478, encoded by SLC7A5. PMID 14770309, 14770310.
- alanine [cytosol] + cysteine [extracellular] <-> alanine [extracellular] + cysteine [cytosol]. MAR05479, encoded by SLC7A5. PMID 14770309, 14770310.
- alanine [cytosol] + leucine [extracellular] <-> alanine [extracellular] + leucine [cytosol]. MAR05480, encoded by SLC7A5. PMID 14770309, 14770310.
- alanine [cytosol] + proline [extracellular] <-> alanine [extracellular] + proline [cytosol]. MAR05481, encoded by SLC7A5. PMID 14770309, 14770310.
- alanine [cytosol] + asparagine [extracellular] <-> alanine [extracellular] + asparagine [cytosol]. MAR05482, encoded by SLC7A5. PMID 14770309, 14770310.
- alanine [cytosol] + valine [extracellular] <-> alanine [extracellular] + valine [cytosol]. MAR05483, encoded by SLC7A5. PMID 14770309, 14770310.
- alanine [cytosol] + threonine [extracellular] <-> alanine [extracellular] + threonine [cytosol]. MAR05484, encoded by SLC7A5. PMID 14770309, 14770310.
- alanine [cytosol] + homoserine [extracellular] <-> alanine [extracellular] + homoserine [cytosol]. MAR05485, encoded by SLC7A5. PMID 14770309, 14770310.
- alanine [cytosol] + isoleucine [extracellular] <-> alanine [extracellular] + isoleucine [cytosol]. MAR05486, encoded by SLC7A5. PMID 14770309, 14770310.
- alanine [extracellular] + glycine [cytosol] + Na+ [extracellular] -> alanine [cytosol] + glycine [extracellular] + Na+ [cytosol]. MAR05602, encoded by SLC7A6 or SLC7A5. PMID 14770309, 14770310.
- alanine [cytosol] + glycine [extracellular] + Na+ [extracellular] -> alanine [extracellular] + glycine [cytosol] + Na+ [cytosol]. MAR05587, encoded by SLC7A6 or SLC7A5. PMID 14770309, 14770310.
- alanine [extracellular] + glutamine [cytosol] + Na+ [extracellular] -> alanine [cytosol] + glutamine [extracellular] + Na+ [cytosol]. MAR05603, encoded by SLC7A6 or SLC1A5. PMID 14770309, 14770310.
- alanine [cytosol] + glutamine [extracellular] + Na+ [extracellular] -> alanine [extracellular] + glutamine [cytosol] + Na+ [cytosol]. MAR05618, encoded by SLC7A6 or SLC1A5. PMID 14770309, 14770310.
- alanine [extracellular] + Na+ [extracellular] + serine [cytosol] -> alanine [cytosol] + Na+ [cytosol] + serine [extracellular]. MAR05604, encoded by SLC7A6 or SLC1A5 or SLC1A4. PMID 14770309, 14770310.
- alanine [cytosol] + Na+ [extracellular] + serine [extracellular] -> alanine [extracellular] + Na+ [cytosol] + serine [cytosol]. MAR05633, encoded by SLC7A6 or SLC1A5 or SLC1A4. PMID 14770309, 14770310.
- alanine [extracellular] + methionine [cytosol] + Na+ [extracellular] -> alanine [cytosol] + methionine [extracellular] + Na+ [cytosol]. MAR05605, encoded by SLC7A6 or SLC7A5. PMID 14770309, 14770310.
- alanine [cytosol] + methionine [extracellular] + Na+ [extracellular] -> alanine [extracellular] + methionine [cytosol] + Na+ [cytosol]. MAR05648, encoded by SLC7A6 or SLC7A5. PMID 14770309, 14770310.
- alanine [extracellular] + Na+ [extracellular] + tryptophan [cytosol] -> alanine [cytosol] + Na+ [cytosol] + tryptophan [extracellular]. MAR05606, encoded by SLC7A6 or SLC7A5. PMID 14770309, 14770310.
- alanine [cytosol] + Na+ [extracellular] + tryptophan [extracellular] -> alanine [extracellular] + Na+ [cytosol] + tryptophan [cytosol]. MAR05663, encoded by SLC7A6 or SLC7A5. PMID 14770309, 14770310.
- alanine [extracellular] + Na+ [extracellular] + phenylalanine [cytosol] -> alanine [cytosol] + Na+ [cytosol] + phenylalanine [extracellular]. MAR05607, encoded by SLC7A6 or SLC7A5. PMID 14770309, 14770310.
- alanine [cytosol] + Na+ [extracellular] + phenylalanine [extracellular] -> alanine [extracellular] + Na+ [cytosol] + phenylalanine [cytosol]. MAR05678, encoded by SLC7A6. PMID 14770309, 14770310.
- alanine [extracellular] + Na+ [extracellular] + tyrosine [cytosol] -> alanine [cytosol] + Na+ [cytosol] + tyrosine [extracellular]. MAR05608, encoded by SLC7A6 or SLC7A5. PMID 14770309, 14770310.
- alanine [cytosol] + Na+ [extracellular] + tyrosine [extracellular] -> alanine [extracellular] + Na+ [cytosol] + tyrosine [cytosol]. MAR05693, encoded by SLC7A6. PMID 14770309, 14770310.
- alanine [extracellular] + cysteine [cytosol] + Na+ [extracellular] -> alanine [cytosol] + cysteine [extracellular] + Na+ [cytosol]. MAR05609, encoded by SLC7A6 or SLC1A5 or SLC1A4. PMID 14770309, 14770310.
- alanine [cytosol] + cysteine [extracellular] + Na+ [extracellular] -> alanine [extracellular] + cysteine [cytosol] + Na+ [cytosol]. MAR05708, encoded by SLC7A6 or SLC1A5 or SLC1A4. PMID 14770309, 14770310.
- alanine [extracellular] + leucine [cytosol] + Na+ [extracellular] -> alanine [cytosol] + leucine [extracellular] + Na+ [cytosol]. MAR05610, encoded by SLC7A6 or SLC7A5. PMID 14770309, 14770310.
- alanine [cytosol] + leucine [extracellular] + Na+ [extracellular] -> alanine [extracellular] + leucine [cytosol] + Na+ [cytosol]. MAR05723, encoded by SLC7A6. PMID 14770309, 14770310.
- alanine [extracellular] + Na+ [extracellular] + proline [cytosol] -> alanine [cytosol] + Na+ [cytosol] + proline [extracellular]. MAR05611, encoded by SLC7A6 or SLC7A5. PMID 14770309, 14770310.
- alanine [cytosol] + Na+ [extracellular] + proline [extracellular] -> alanine [extracellular] + Na+ [cytosol] + proline [cytosol]. MAR05738, encoded by SLC7A6. PMID 14770309, 14770310.
- alanine [extracellular] + asparagine [cytosol] + Na+ [extracellular] -> alanine [cytosol] + asparagine [extracellular] + Na+ [cytosol]. MAR05612, encoded by SLC7A6 or SLC1A5. PMID 14770309, 14770310.
- alanine [cytosol] + asparagine [extracellular] + Na+ [extracellular] -> alanine [extracellular] + asparagine [cytosol] + Na+ [cytosol]. MAR05753, encoded by SLC7A6 or SLC1A5. PMID 14770309, 14770310.
- alanine [extracellular] + Na+ [extracellular] + valine [cytosol] -> alanine [cytosol] + Na+ [cytosol] + valine [extracellular]. MAR05613, encoded by SLC7A6 or SLC7A5. PMID 14770309, 14770310.
- alanine [cytosol] + Na+ [extracellular] + valine [extracellular] -> alanine [extracellular] + Na+ [cytosol] + valine [cytosol]. MAR05768, encoded by SLC7A6. PMID 14770309, 14770310.
- alanine [extracellular] + Na+ [extracellular] + threonine [cytosol] -> alanine [cytosol] + Na+ [cytosol] + threonine [extracellular]. MAR05614, encoded by SLC7A6 or SLC1A5 or SLC1A4. PMID 14770309, 14770310.
- alanine [cytosol] + Na+ [extracellular] + threonine [extracellular] -> alanine [extracellular] + Na+ [cytosol] + threonine [cytosol]. MAR05783, encoded by SLC7A6 or SLC1A5 or SLC1A4. PMID 14770309, 14770310.
- alanine [extracellular] + homoserine [cytosol] + Na+ [extracellular] -> alanine [cytosol] + homoserine [extracellular] + Na+ [cytosol]. MAR05615, encoded by SLC7A6 or SLC7A5. PMID 14770309, 14770310.
- alanine [cytosol] + homoserine [extracellular] + Na+ [extracellular] -> alanine [extracellular] + homoserine [cytosol] + Na+ [cytosol]. MAR05798, encoded by SLC7A6. PMID 14770309, 14770310.
- alanine [extracellular] + isoleucine [cytosol] + Na+ [extracellular] -> alanine [cytosol] + isoleucine [extracellular] + Na+ [cytosol]. MAR05616, encoded by SLC7A6 or SLC7A5. PMID 14770309, 14770310.
- alanine [cytosol] + isoleucine [extracellular] + Na+ [extracellular] -> alanine [extracellular] + isoleucine [cytosol] + Na+ [cytosol]. MAR05813, encoded by SLC7A6. PMID 14770309, 14770310.
- alanine [extracellular] + lysine [cytosol] + Na+ [extracellular] -> alanine [cytosol] + lysine [extracellular] + Na+ [cytosol]. MAR05832, encoded by SLC7A6. PMID 14770309, 14770310.
- alanine [cytosol] + lysine [extracellular] -> alanine [extracellular] + lysine [cytosol]. MAR05908, encoded by SLC7A9 and SLC7A6 and SLC3A1. PMID 14770309, 14770310.
- alanine [extracellular] + arginine [cytosol] + Na+ [extracellular] -> alanine [cytosol] + arginine [extracellular] + Na+ [cytosol]. MAR05833, encoded by SLC7A6. PMID 14770309, 14770310.
- alanine [cytosol] + arginine [extracellular] -> alanine [extracellular] + arginine [cytosol]. MAR05924, encoded by SLC7A9 and SLC7A6 and SLC3A1. PMID 14770309, 14770310.
- alanine [extracellular] + Na+ [extracellular] + ornithine [cytosol] -> alanine [cytosol] + Na+ [cytosol] + ornithine [extracellular]. MAR05834, encoded by SLC7A6. PMID 14770309, 14770310.
- alanine [cytosol] + ornithine [extracellular] -> alanine [extracellular] + ornithine [cytosol]. MAR05940, encoded by SLC7A9 and SLC7A6 and SLC3A1. PMID 14770309, 14770310.
- alanine [extracellular] + histidine [cytosol] + Na+ [extracellular] -> alanine [cytosol] + histidine [extracellular] + Na+ [cytosol]. MAR05835, encoded by SLC7A6. PMID 14770309, 14770310.
- alanine [cytosol] + histidine [extracellular] -> alanine [extracellular] + histidine [cytosol]. MAR05956, encoded by SLC7A9 and SLC7A6 and SLC3A1. PMID 14770309, 14770310.
- alanine [extracellular] + citrulline [cytosol] + Na+ [extracellular] -> alanine [cytosol] + citrulline [extracellular] + Na+ [cytosol]. MAR05836, encoded by SLC7A6. PMID 14770309, 14770310.
- alanine [cytosol] + citrulline [extracellular] -> alanine [extracellular] + citrulline [cytosol]. MAR05972, encoded by SLC7A9 and SLC7A6 and SLC3A1. PMID 14770309, 14770310.
- alanine [extracellular] + H+ [extracellular] -> alanine [cytosol] + H+ [cytosol]. MAR06372, encoded by SLC36A1 or SLC36A4 or SLC36A3 or SLC36A2. PMID 12748860.
- alanine [cytosol] -> alanine [mitochondria]. MAR05113, encoded by SFXN1. PMID 30442778.
- alanine [cytosol] -> alanine [peroxisome]. MAR04790, no gene assigned. Closed in the default model.
- alanine [lysosome] + H+ [lysosome] <-> alanine [cytosol] + H+ [cytosol]. L-Alanine Reversible Transport via Proton Symport, Lysosomal, encoded by SLC36A1. PMID 11390972, 11959859.
- alanine [cytosol] + cystine [extracellular] -> alanine [extracellular] + cystine [cytosol]. Transport of L-Cystine in Exchange of L-Alanine by B0, +At Transporter, encoded by SLC7A9 and SLC3A1. PMID 10958334, 19184091, 18195088, 11546643. Closed in the default model.
- alanine [extracellular] + H+ [cytosol] + Na+ [extracellular] -> alanine [cytosol] + H+ [extracellular] + Na+ [cytosol]. MAR09605, encoded by SLC38A5.
- alanine [extracellular] + arginine [cytosol] + H+ [extracellular] -> alanine [cytosol] + arginine [extracellular] + H+ [cytosol]. Transport of Alanine by Y+Lat1 Or Y+Lat2 with Symporter of H, encoded by (SLC7A6 and SLC3A2) or (SLC7A7 and SLC3A2). PMID 11546643, 18195088.
- arginine [extracellular] -> arginine [cytosol]. MAR05068, encoded by SLC7A2 or SLC38A4 or SLC7A1 or SLC7A3. PMID 17466261, 7718542, 10049700, 10072483, 10391915, 10574970, 11004451, 11311135, 11389679, 11557028, 11564694, 11742812, 11827462, 12117417, 12824232, 14574404, 14770310, 7690540, 9751058, 9759917, 12883891, 16288981, 1904693, 4424190, 6432599, 9868191, 15465786, 16082501. Closed in the default model.
- arginine [cytosol] + lysine [extracellular] <-> arginine [extracellular] + lysine [cytosol]. MAR05578, encoded by SLC7A6 or SLC7A5 or SLC3A2. PMID 14770309, 14770310.
- arginine [cytosol] + ornithine [extracellular] <-> arginine [extracellular] + ornithine [cytosol]. MAR05582, encoded by SLC7A6 or SLC7A5. PMID 14770309, 14770310.
- arginine [cytosol] + histidine [extracellular] <-> arginine [extracellular] + histidine [cytosol]. MAR05583, encoded by SLC7A6 or SLC7A5. PMID 14770309, 14770310.
- arginine [cytosol] + citrulline [extracellular] <-> arginine [extracellular] + citrulline [cytosol]. MAR05584, encoded by SLC7A6 or SLC7A5. PMID 14770309, 14770310.
- arginine [extracellular] + glycine [cytosol] -> arginine [cytosol] + glycine [extracellular]. MAR05923, encoded by SLC7A9 and SLC7A6 and SLC3A1. PMID 14770309, 14770310.
- arginine [cytosol] + glycine [extracellular] + Na+ [extracellular] -> arginine [extracellular] + glycine [cytosol] + Na+ [cytosol]. MAR05828, encoded by SLC7A6. PMID 14770309, 14770310.
- arginine [extracellular] + glutamine [cytosol] -> arginine [cytosol] + glutamine [extracellular]. MAR05925, encoded by SLC7A9 and SLC7A6 and SLC3A1. PMID 14770309, 14770310.
- arginine [cytosol] + glutamine [extracellular] + Na+ [extracellular] -> arginine [extracellular] + glutamine [cytosol] + Na+ [cytosol]. MAR05838, encoded by SLC7A6. PMID 14770309, 14770310.
- arginine [extracellular] + serine [cytosol] -> arginine [cytosol] + serine [extracellular]. MAR05926, encoded by SLC7A9 and SLC7A6 and SLC3A1. PMID 14770309, 14770310.
- arginine [cytosol] + Na+ [extracellular] + serine [extracellular] -> arginine [extracellular] + Na+ [cytosol] + serine [cytosol]. MAR05843, encoded by SLC7A6. PMID 14770309, 14770310.
- arginine [extracellular] + methionine [cytosol] -> arginine [cytosol] + methionine [extracellular]. MAR05927, encoded by SLC7A9 and SLC7A6 and SLC3A1. PMID 14770309, 14770310.
- arginine [cytosol] + methionine [extracellular] + Na+ [extracellular] -> arginine [extracellular] + methionine [cytosol] + Na+ [cytosol]. MAR05848, encoded by SLC7A6. PMID 14770309, 14770310.
- arginine [extracellular] + tryptophan [cytosol] -> arginine [cytosol] + tryptophan [extracellular]. MAR05928, encoded by SLC7A9 and SLC7A6 and SLC3A1. PMID 14770309, 14770310.
- arginine [cytosol] + Na+ [extracellular] + tryptophan [extracellular] -> arginine [extracellular] + Na+ [cytosol] + tryptophan [cytosol]. MAR05853, encoded by SLC7A6. PMID 14770309, 14770310.
- arginine [extracellular] + phenylalanine [cytosol] -> arginine [cytosol] + phenylalanine [extracellular]. MAR05929, encoded by SLC7A9 and SLC7A6 and SLC3A1. PMID 14770309, 14770310.

Subsystem: Transport reactions